One subsystem of Pseudomonas_E_qingdaonensis_S5_bc5_testmultiplegenomes (TheMEMOLab/SalmonMicrobialGenomeAtlas_SMGA), a genome-scale metabolic model of an organism or community that the file does not name: 8 reactions and 10 genes.
The model file names no subsystems; reactions are grouped by the subsystem or pathway that their identifiers have in BiGG, VMH, KEGG or MetaCyc, so a group may be only a fragment of its pathway.

- NADP+ + 5,6,7,8-Tetrahydrofolate <=> H+ + NADPH + 7,8-Dihydrofolate in the cytosol. 5 6 7 8 tetrahydrofolate NADP plus oxidoreductase (EC 1.5.1.3), encoded by Pseudomonas_E_qingdaonensis_S5_bc5__testmultiplegenomes.RAST.CDS.4152 or Pseudomonas_E_qingdaonensis_S5_bc5__testmultiplegenomes.RAST.CDS.4849.
- NADP+ + 7,8-Dihydrofolate <=> H+ + NADPH + Folate in the cytosol. dihydrofolate NADP plus oxidoreductase (EC 1.5.1.3), encoded by Pseudomonas_E_qingdaonensis_S5_bc5__testmultiplegenomes.RAST.CDS.4152 or Pseudomonas_E_qingdaonensis_S5_bc5__testmultiplegenomes.RAST.CDS.4849.
- NADP+ + 5-Methyltetrahydrofolate <=> H+ + NADPH + 5,10-Methylenetetrahydrofolate in the cytosol. 5 methyltetrahydrofolate NADP plus oxidoreductase (EC 1.5.1.20), encoded by Pseudomonas_E_qingdaonensis_S5_bc5__testmultiplegenomes.RAST.CDS.5764.
- NADP+ + 5,10-Methylenetetrahydrofolate <=> NADPH + 5,10-Methenyltetrahydrofolate in the cytosol. 5 10 methylenetetrahydrofolate NADP plus oxidoreductase (EC 1.5.1.5), encoded by Pseudomonas_E_qingdaonensis_S5_bc5__testmultiplegenomes.RAST.CDS.3069.
- H2O + 5,10-Methenyltetrahydrofolate <=> H+ + 10-Formyltetrahydrofolate in the cytosol. 5 10 Methenyltetrahydrofolate 5 hydrolase decyclizing (EC 3.5.4.9), encoded by Pseudomonas_E_qingdaonensis_S5_bc5__testmultiplegenomes.RAST.CDS.3069.
- H2O + 5,10-Methenyltetrahydrofolate <=> H+ + 5-Formyltetrahydrofolate in the cytosol. S Aminomethyldihydrolipoylprotein 6S tetrahydrofolate aminomethyltransferase ammonia forming (EC 2.1.2.10), encoded by Pseudomonas_E_qingdaonensis_S5_bc5__testmultiplegenomes.RAST.CDS.4723 or Pseudomonas_E_qingdaonensis_S5_bc5__testmultiplegenomes.RAST.CDS.6137 or Pseudomonas_E_qingdaonensis_S5_bc5__testmultiplegenomes.RAST.CDS.6135 or Pseudomonas_E_qingdaonensis_S5_bc5__testmultiplegenomes.RAST.CDS.6136.
- ATP + 5-Formyltetrahydrofolate => ADP + Phosphate + 5,10-Methenyltetrahydrofolate in the cytosol. 5 Formyltetrahydrofolate cyclo ligase ADP forming (EC 6.3.3.2), encoded by Pseudomonas_E_qingdaonensis_S5_bc5__testmultiplegenomes.RAST.CDS.4926.
- 2 H+ + 5,6,7,8-Tetrahydrofolate + N2-Formyl-N1-(5-phospho-D-ribosyl)glycinamide <=> H2O + 5,10-Methenyltetrahydrofolate + N1-(5-Phospho-D-ribosyl)glycinamide in the cytosol. R04326 (EC 2.1.2.2), encoded by Pseudomonas_E_qingdaonensis_S5_bc5__testmultiplegenomes.RAST.CDS.3605.

Genes: Pseudomonas_E_qingdaonensis_S5_bc5__testmultiplegenomes.RAST.CDS.4152, Pseudomonas_E_qingdaonensis_S5_bc5__testmultiplegenomes.RAST.CDS.4849, Pseudomonas_E_qingdaonensis_S5_bc5__testmultiplegenomes.RAST.CDS.3069, Pseudomonas_E_qingdaonensis_S5_bc5__testmultiplegenomes.RAST.CDS.5764, Pseudomonas_E_qingdaonensis_S5_bc5__testmultiplegenomes.RAST.CDS.4723, Pseudomonas_E_qingdaonensis_S5_bc5__testmultiplegenomes.RAST.CDS.6137, Pseudomonas_E_qingdaonensis_S5_bc5__testmultiplegenomes.RAST.CDS.6135, Pseudomonas_E_qingdaonensis_S5_bc5__testmultiplegenomes.RAST.CDS.6136, Pseudomonas_E_qingdaonensis_S5_bc5__testmultiplegenomes.RAST.CDS.4926, Pseudomonas_E_qingdaonensis_S5_bc5__testmultiplegenomes.RAST.CDS.3605

Subsystem: One carbon pool by folate